Phosphatidylcholine Biosynthesis PC(18:3(9Z,12Z,15Z)/20:4(8Z,11Z,14Z,17Z)) (SMP0086996, PW088015)

Organism: Rattus norvegicus
Category: Metabolite Pathway / Metabolic

Description:
Phosphatidylcholines (PC) are a class of phospholipids that incorporate a phosphocholine headgroup into a diacylglycerol backbone. They are the most abundant phospholipid in eukaryotic cell membranes and has both structural and signalling roles. In eukaryotes, there exist two phosphatidylcholine biosynthesis pathways: the Kennedy pathway and the methylation pathway. The Kennedy pathway begins with the direct phosphorylation of free choline into phosphocholine followed by conversion into CDP-choline and subsequently phosphatidylcholine. It is the major synthesis route in animals. The methylation pathway involves the 3 successive methylations of phosphatidylethanolamine to form phosphatidylcholine. The first reaction of the Kennedy pathway involves the cytosol-localized enzyme choline/ethanolamine kinase catalyzing the conversion of choline into phosphocholine. Second, choline-phosphate cytidylyltransferase, localized to the endoplasmic reticulum membrane, catalyzes the conversion of phosphocholine to CDP-choline. Last, choline/ethanolaminephosphotransferase catalyzes phosphatidylcholine biosynthesis from CDP-choline. It requires either magnesium or manganese ions as cofactors. A parallel Kennedy pathway forms phosphatidylethanolamine from ethanolamine - the only difference being a different enzyme, ethanolamine-phosphate cytidylyltransferase, catalyzing the second step. Phosphatidylethanolamine is also synthesized from phosphatidylserine in the mitochondrial membrane by phosphatidylserine decarboxylase. Phosphatidylethanolamine funnels into the methylation pathway in which phosphatidylethanolamine N-methyltransferase (PEMT) then catalyzes three sequential N-methylation steps to convert phosphatidylethanolamine to phosphatidylcholine. PEMT uses S-adenosyl-L-methionine as a methyl donor.

Reactions:
1. PS(18:3(9Z,12Z,15Z)/20:4(8Z,11Z,14Z,17Z)) => Carbon dioxide + PE(18:3(9Z,12Z,15Z)/20:4(8Z,11Z,14Z,17Z)); enzyme: Phosphatidylserine decarboxylase proenzyme, mitochondrial (Pisd)
2. Transport: PE(18:3(9Z,12Z,15Z)/20:4(8Z,11Z,14Z,17Z)) [Mitochondrial Inner Membrane] => PE(18:3(9Z,12Z,15Z)/20:4(8Z,11Z,14Z,17Z)) [Mitochondrial membrane]
3. Transport: PE(18:3(9Z,12Z,15Z)/20:4(8Z,11Z,14Z,17Z)) [Endoplasmic Reticulum Membrane] => PE(18:3(9Z,12Z,15Z)/20:4(8Z,11Z,14Z,17Z)) [Mitochondrial membrane]
4. PE(18:3(9Z,12Z,15Z)/20:4(8Z,11Z,14Z,17Z)) + S-Adenosylmethionine => S-Adenosylhomocysteine + PE-NMe(18:3(9Z,12Z,15Z)/20:4(8Z,11Z,14Z,17Z)); enzyme: Phosphatidylethanolamine N-methyltransferase (Pemt)
5. S-Adenosylmethionine + PE-NMe(18:3(9Z,12Z,15Z)/20:4(8Z,11Z,14Z,17Z)) => S-Adenosylhomocysteine + PE-NMe2(18:3(9Z,12Z,15Z)/20:4(8Z,11Z,14Z,17Z)); enzyme: Phosphatidylethanolamine N-methyltransferase (Pemt); EC 2.1.1.71
6. PE-NMe2(18:3(9Z,12Z,15Z)/20:4(8Z,11Z,14Z,17Z)) + S-Adenosylmethionine => S-Adenosylhomocysteine + PC(18:3(9Z,12Z,15Z)/20:4(8Z,11Z,14Z,17Z)); enzyme: Phosphatidylethanolamine N-methyltransferase (Pemt); EC 2.1.1.71
7. Transport: PC(18:3(9Z,12Z,15Z)/20:4(8Z,11Z,14Z,17Z)) [Endoplasmic Reticulum Membrane] => PC(18:3(9Z,12Z,15Z)/20:4(8Z,11Z,14Z,17Z)) [Mitochondrial membrane]
8. Ethanolamine + Adenosine triphosphate => Adenosine diphosphate + Hydrogen Ion + O-Phosphoethanolamine; enzyme: Choline/ethanolamine kinase (Chka); EC 2.7.1.82
9. Cytidine triphosphate + O-Phosphoethanolamine => CDP-Ethanolamine + Pyrophosphate; enzyme: Ethanolamine-phosphate cytidylyltransferase (Pcyt2); EC 2.7.7.14
10. CDP-Ethanolamine + DG(18:3(9Z,12Z,15Z)/20:4(8Z,11Z,14Z,17Z)/0:0) => Cytidine monophosphate + PE(18:3(9Z,12Z,15Z)/20:4(8Z,11Z,14Z,17Z)); enzyme: Cholinephosphotransferase 1 (Chpt1)
11. Choline + Adenosine triphosphate => Adenosine diphosphate + Phosphorylcholine; enzyme: Choline/ethanolamine kinase (Chka)
12. Cytidine triphosphate + Phosphorylcholine => CDP-Choline + Pyrophosphate; enzyme: Choline-phosphate cytidylyltransferase (Pcyt1a); EC 2.7.7.15
13. DG(18:3(9Z,12Z,15Z)/20:4(8Z,11Z,14Z,17Z)/0:0) + CDP-Choline => Cytidine monophosphate + Hydrogen Ion + PC(18:3(9Z,12Z,15Z)/20:4(8Z,11Z,14Z,17Z)); enzyme: Cholinephosphotransferase 1 (Chpt1)

Proteins:
Phosphatidylethanolamine N-methyltransferase (Pemt, Q08388); Phosphatidylserine decarboxylase proenzyme, mitochondrial (Pisd, D3ZAW2); Choline-phosphate cytidylyltransferase A (Pcyt1a, P19836); Ethanolamine-phosphate cytidylyltransferase (Pcyt2, O88637); Choline kinase alpha (Chka, Q01134); Cholinephosphotransferase 1 (Chpt1, Q66H21)

Metabolites:
Adenosine diphosphate; Adenosine triphosphate; CDP-Choline; CDP-Ethanolamine; Carbon dioxide; Choline; Cytidine monophosphate; Cytidine triphosphate; DG(18:3(9Z,12Z,15Z)/20:4(8Z,11Z,14Z,17Z)/0:0); Ethanolamine; Hydrogen Ion; O-Phosphoethanolamine; PC(18:3(9Z,12Z,15Z)/20:4(8Z,11Z,14Z,17Z)); PE(18:3(9Z,12Z,15Z)/20:4(8Z,11Z,14Z,17Z)); PE-NMe(18:3(9Z,12Z,15Z)/20:4(8Z,11Z,14Z,17Z)); PE-NMe2(18:3(9Z,12Z,15Z)/20:4(8Z,11Z,14Z,17Z)); PS(18:3(9Z,12Z,15Z)/20:4(8Z,11Z,14Z,17Z)); Phosphorylcholine; Pyrophosphate; S-Adenosylhomocysteine; S-Adenosylmethionine

References:
PMID 10493918, PMID 15489334, PMID 22673903, PMID 2166941, PMID 8381041